Glycerolipid metabolism in Staphylococcus aureus subsp. aureus JH1
Subsystem of 359787.11 (emmamglass/PATHGENN), a genome-scale metabolic model of Staphylococcus aureus subsp. aureus JH1. It holds 9 reactions and 18 genes.
The model file names no subsystems; reactions are grouped by the subsystem or pathway that their identifiers have in BiGG, VMH, KEGG or MetaCyc, so a group may be only a fragment of its pathway.
The model names genes by KEGG entries, such as sauz:SAZ172_0321. These are probably homologs, not this organism's own genes.

1. Triacylglycerol acylhydrolase, EC 3.1.1.3
   Triglyceride + H2O <=> 1,2-Diacyl-sn-glycerol + Fatty acid + H+  (cytosol)
   Genes: sauz:SAZ172_0321 or sau:SA0309 or sau:SA2463

2. D-Glyceraldehyde:Nad+ Oxidoreductase, EC 1.2.1.3
   D-Glyceraldehyde + H2O + NAD => NADH + 2 H+ + Glycerate  (cytosol)
   Genes: sau:SA1924 or sah:SaurJH1_2010 or sau:SA0162

3. UDPglucose:1,2-diacylglycerol 3-D-glucosyltransferase, EC 2.4.1.157, 2.4.1.336
   UDP-glucose + 1,2-Diacyl-sn-glycerol <=> Glcbeta1->3acyl2Gro + UDP  (cytosol)
   Genes: mbf:BHV42_03375 or mpz:Marpi_0366 or sau:SA0875

4. Diglucosyl diacylglycerol synthase, EC 2.4.1.-, 2.4.1.315
   UDP-glucose + Glcbeta1->3acyl2Gro <=> Diglucosyl-diacylglycerol + UDP  (cytosol)
   Genes: sau:SA0875

5. Phosphatidylglycerol:Membrane-Derived-Oligosaccharide-D-Glucose Glycerophosphotransferase, EC 2.7.8.20
   Phosphatidylglycerol + Diglucosyl-diacylglycerol <=> Glycerophosphoglycoglycerolipid + 1,2-Diacyl-sn-glycerol  (cytosol)
   Genes: orn:DV701_17895 or sau:SA0674

6. ATP:1,2-diacylglycerol 3-phosphotransferase, EC 2.7.1.107
   ATP + 1,2-Diacyl-sn-glycerol <=> 1,2-diacyl-sn-glycerol 3-phosphate + ADP + H+  (cytosol)
   Genes: sau:SA1714 or apr:Apre_0330 or pswu:SY83_10295

7. Diacylglycerol Acylhydrolase, EC 3.1.1.3, 3.1.1.79
   H2O + 1,2-Diacyl-sn-glycerol <=> Carboxylic acid + Glyceride + H+  (cytosol)
   Genes: sauz:SAZ172_0321 or sau:SA0309 or sau:SA2463

8. Monoacylglycerol Acylhydrolase, EC 3.1.1.23, 3.1.1.79
   H2O + Glyceride <=> Glycerol + Carboxylic acid + H+  (cytosol)
   Genes: thb:N186_08475 or dmt:DESME_01210 or snl:BJD96_10735

9. ATP:glycerol 3-phosphotransferase, EC 2.7.1.30
   ATP + Glycerol <=> ADP + H+ + Glycerol-3-phosphate  (cytosol)
   Genes: sau:SA1141

Genes: mbf:BHV42_03375, mpz:Marpi_0366, sau:SA0875, orn:DV701_17895, sau:SA0674, sau:SA1714, apr:Apre_0330, pswu:SY83_10295, sauz:SAZ172_0321, sau:SA0309, sau:SA2463, sau:SA1924, sah:SaurJH1_2010, sau:SA0162, thb:N186_08475, dmt:DESME_01210, snl:BJD96_10735, sau:SA1141